AGORA2 Escherichia coli O157 H7 str 2149: Glycerophospholipid metabolism (part 2 of 2)
Organism: Escherichia coli O157 H7 str 2149
189 reactions and 31 genes.

98. anteisoheptadecanoyl-CDPdiacylglycerolsn-glycerol-3-phosphate 3-phosphatidyltransferase, EC 2.7.8.5
   CDP-1,2-dianteisoheptadecanoylglycerol (14-methyl-hexadecanoyl, anteiso-C17) + Glycerol 3-phosphate => CMP + H+ + Phosphatidylglycerophosphate (14-methyl-hexadecanoyl, anteiso-C17)  (cytosol)
   Genes: A4C44_RS14345 or A4C44_RS10955

99. anteisoheptadecanoyl-Phosphatidylglycerophosphate phosphohydrolase, EC 3.1.3.27
   H2O + Phosphatidylglycerophosphate (14-methyl-hexadecanoyl, anteiso-C17) => Phosphatidylglycerol (14-methyl-hexadecanoyl, anteiso-C17) + phosphate  (cytosol)
   Genes: A4C44_RS21540 or A4C44_RS14825

100. anteisoheptadecanoyl-CDPdiacylglycerol-serine O-phosphatidyltransferase, EC 2.7.8.8
   CDP-1,2-dianteisoheptadecanoylglycerol (14-methyl-hexadecanoyl, anteiso-C17) + L-serine => CMP + H+ + Phosphatidylserine (14-methyl-hexadecanoyl, anteiso-C17)  (cytosol)
   Genes: A4C44_RS06450

101. anteisoheptadecanoyl-phosphatidylserine decarboxylase, EC 4.1.1.65
   H+ + Phosphatidylserine (14-methyl-hexadecanoyl, anteiso-C17) => CO2 + Phosphatidylethanolamine (14-methyl-hexadecanoyl, anteiso-C17)  (cytosol)
   Genes: A4C44_RS25160

102. isotetradecanoyl-glycerol-3-phosphate O-acyltransferase, EC 2.3.1.15
   Glycerol 3-phosphate + H+ + fa1coa,Iso-C14:0 CoA Isotetradecanoyl-CoA => 1-isotetradecanoyl-sn-glycerol 3-phosphate (12-methyl-tridecanoyl, iso-C14) + CoA  (cytosol)
   Genes: A4C44_RS25890 or (A4C44_RS16865 and A4C44_RS03930)

103. isotetradecanoyl-1-acylglycerol-3-phosphate O-acyltransferase, EC 2.3.1.51
   1-isotetradecanoyl-sn-glycerol 3-phosphate (12-methyl-tridecanoyl, iso-C14) + fa1coa,Iso-C14:0 CoA Isotetradecanoyl-CoA => CoA + H+ + 1,2-diisotetradecanoyl-sn-glycerol 3-phosphate (12-methyl-tridecanoyl, iso-C14)  (cytosol)
   Genes: A4C44_RS04140

104. isotetradecanoyl-phosphatidate cytidylyltransferase, EC 2.7.7.41
   CTP + H+ + 1,2-diisotetradecanoyl-sn-glycerol 3-phosphate (12-methyl-tridecanoyl, iso-C14) => CDP-1,2-diisotetradecanoylglycerol (12-methyl-tridecanoyl, iso-C14) + Diphosphate  (cytosol)
   Genes: A4C44_RS23055 or A4C44_RS14340

105. isotetradecanoyl-CDPdiacylglycerolsn-glycerol-3-phosphate 3-phosphatidyltransferase, EC 2.7.8.5
   CDP-1,2-diisotetradecanoylglycerol (12-methyl-tridecanoyl, iso-C14) + Glycerol 3-phosphate => CMP + H+ + Phosphatidylglycerophosphate (12-methyltridecanoyl, iso-C14)  (cytosol)
   Genes: A4C44_RS10955 or A4C44_RS14345

106. isotetradecanoyl-Phosphatidylglycerophosphate phosphohydrolase, EC 3.1.3.27
   H2O + Phosphatidylglycerophosphate (12-methyltridecanoyl, iso-C14) => Phosphatidylglycerol (12-methyltridecanoyl, iso-C14) + phosphate  (cytosol)
   Genes: A4C44_RS21540 or A4C44_RS14825

107. isotetradecanoyl-CDPdiacylglycerol-serine O-phosphatidyltransferase, EC 2.7.8.8
   CDP-1,2-diisotetradecanoylglycerol (12-methyl-tridecanoyl, iso-C14) + L-serine => CMP + H+ + Phosphatidylserine (12-methyl-tridecanoyl, iso-C14)  (cytosol)
   Genes: A4C44_RS06450

108. isotetradecanoyl-phosphatidylserine decarboxylase, EC 4.1.1.65
   H+ + Phosphatidylserine (12-methyl-tridecanoyl, iso-C14) => CO2 + Phosphatidylethanolamine (12-methyl-tridecanoyl, iso-C14)  (cytosol)
   Genes: A4C44_RS25160

109. isopentadecanoyl-glycerol-3-phosphate O-acyltransferase, EC 2.3.1.15
   Glycerol 3-phosphate + H+ + fa3coa,Iso-C15:0 CoA Isopentadecanoyl-CoA => 1-isopentadecanoyl-sn-glycerol 3-phosphate (13-methyl-tetradecanoyl, iso-C15) + CoA  (cytosol)
   Genes: A4C44_RS25890 or (A4C44_RS03930 and A4C44_RS16865)

110. isopentadecanoyl-1-acylglycerol-3-phosphate O-acyltransferase, EC 2.3.1.51
   1-isopentadecanoyl-sn-glycerol 3-phosphate (13-methyl-tetradecanoyl, iso-C15) + fa3coa,Iso-C15:0 CoA Isopentadecanoyl-CoA => CoA + H+ + 1,2-diisopentadecanoyl-sn-glycerol 3-phosphate (13-methyl-tetradecanoyl, iso-C15)  (cytosol)
   Genes: A4C44_RS04140

111. isopentadecanoyl-phosphatidate cytidylyltransferase, EC 2.7.7.41
   CTP + H+ + 1,2-diisopentadecanoyl-sn-glycerol 3-phosphate (13-methyl-tetradecanoyl, iso-C15) => CDP-1,2-diisopentadecanoylglycerol (13-methyl-tetradecanoyl, iso-C15) + Diphosphate  (cytosol)
   Genes: A4C44_RS14340 or A4C44_RS23055

112. isopentadecanoyl-CDPdiacylglycerolsn-glycerol-3-phosphate 3-phosphatidyltransferase, EC 2.7.8.5
   CDP-1,2-diisopentadecanoylglycerol (13-methyl-tetradecanoyl, iso-C15) + Glycerol 3-phosphate => CMP + H+ + Phosphatidylglycerophosphate (13-methyltetradecanoyl, iso-C15)  (cytosol)
   Genes: A4C44_RS14345 or A4C44_RS10955

113. isopentadecanoyl-Phosphatidylglycerophosphate phosphohydrolase, EC 3.1.3.27
   H2O + Phosphatidylglycerophosphate (13-methyltetradecanoyl, iso-C15) => Phosphatidylglycerol (13-methyltetradecanoyl, iso-C15) + phosphate  (cytosol)
   Genes: A4C44_RS21540 or A4C44_RS14825

114. isopentadecanoyl-CDPdiacylglycerol-serine O-phosphatidyltransferase, EC 2.7.8.8
   CDP-1,2-diisopentadecanoylglycerol (13-methyl-tetradecanoyl, iso-C15) + L-serine => CMP + H+ + Phosphatidylserine (13-methyl-tetradecanoyl, iso-C15)  (cytosol)
   Genes: A4C44_RS06450

115. isopentadecanoyl-phosphatidylserine decarboxylase, EC 4.1.1.65
   H+ + Phosphatidylserine (13-methyl-tetradecanoyl, iso-C15) => CO2 + Phosphatidylethanolamine (13-methyl-tetradecanoyl, iso-C15)  (cytosol)
   Genes: A4C44_RS25160

116. isohexadecanoyl-glycerol-3-phosphate O-acyltransferase, EC 2.3.1.15
   Glycerol 3-phosphate + H+ + fa6coa,Iso-C16:0 CoA Isohexadecanoyl-CoA => 1-isohexadecanoyl-sn-glycerol 3-phosphate (14-methyl-pentadecanoyl, iso-C16) + CoA  (cytosol)
   Genes: A4C44_RS25890 or (A4C44_RS16865 and A4C44_RS03930)

117. isohexadecanoyl-1-acylglycerol-3-phosphate O-acyltransferase, EC 2.3.1.51
   1-isohexadecanoyl-sn-glycerol 3-phosphate (14-methyl-pentadecanoyl, iso-C16) + fa6coa,Iso-C16:0 CoA Isohexadecanoyl-CoA => CoA + H+ + 1,2-diisohexadecanoyl-sn-glycerol 3-phosphate (14-methyl-pentadecanoyl, iso-C16)  (cytosol)
   Genes: A4C44_RS04140

118. isohexadecanoyl-phosphatidate cytidylyltransferase, EC 2.7.7.41
   CTP + H+ + 1,2-diisohexadecanoyl-sn-glycerol 3-phosphate (14-methyl-pentadecanoyl, iso-C16) => CDP-1,2-diisohexadecanoylglycerol (14-methyl-pentadecanoyl, iso-C16) + Diphosphate  (cytosol)
   Genes: A4C44_RS14340 or A4C44_RS23055

119. isohexadecanoyl-CDPdiacylglycerolsn-glycerol-3-phosphate 3-phosphatidyltransferase, EC 2.7.8.5
   CDP-1,2-diisohexadecanoylglycerol (14-methyl-pentadecanoyl, iso-C16) + Glycerol 3-phosphate => CMP + H+ + Phosphatidylglycerophosphate (14-methylpentadecanoyl, iso-C16)  (cytosol)
   Genes: A4C44_RS14345 or A4C44_RS10955

120. isohexadecanoyl-Phosphatidylglycerophosphate phosphohydrolase, EC 3.1.3.27
   H2O + Phosphatidylglycerophosphate (14-methylpentadecanoyl, iso-C16) => Phosphatidylglycerol (14-methylpentadecanoyl, iso-C16) + phosphate  (cytosol)
   Genes: A4C44_RS21540 or A4C44_RS14825

121. isohexadecanoyl-CDPdiacylglycerol-serine O-phosphatidyltransferase, EC 2.7.8.8
   CDP-1,2-diisohexadecanoylglycerol (14-methyl-pentadecanoyl, iso-C16) + L-serine => CMP + H+ + Phosphatidylserine (14-methyl-pentadecanoyl, iso-C16)  (cytosol)
   Genes: A4C44_RS06450

122. isohexadecanoyl-phosphatidylserine decarboxylase, EC 4.1.1.65
   H+ + Phosphatidylserine (14-methyl-pentadecanoyl, iso-C16) => CO2 + Phosphatidylethanolamine (14-methyl-pentadecanoyl, iso-C16)  (cytosol)
   Genes: A4C44_RS25160

123. isoheptadecanoyl-glycerol-3-phosphate O-acyltransferase, EC 2.3.1.15
   Glycerol 3-phosphate + fa11coa, Iso-C17:0 CoA Isoheptadecanoyl-CoA => 1-isoheptadecanoyl-sn-glycerol 3-phosphate (15-methyl-hexadecanoyl, iso-C17) + CoA  (cytosol)
   Genes: A4C44_RS25890 or (A4C44_RS03930 and A4C44_RS16865)

124. isoheptadecanoyl-1-acylglycerol-3-phosphate O-acyltransferase, EC 2.3.1.51
   1-isoheptadecanoyl-sn-glycerol 3-phosphate (15-methyl-hexadecanoyl, iso-C17) + fa11coa, Iso-C17:0 CoA Isoheptadecanoyl-CoA => CoA + 1,2-diisoheptadecanoyl-sn-glycerol 3-phosphate (15-methyl-hexadecanoyl, iso-C17)  (cytosol)
   Genes: A4C44_RS04140

125. isoheptadecanoyl-phosphatidate cytidylyltransferase, EC 2.7.7.41
   CTP + H+ + 1,2-diisoheptadecanoyl-sn-glycerol 3-phosphate (15-methyl-hexadecanoyl, iso-C17) => CDP-1,2-diisoheptadecanoylglycerol (15-methyl-hexadecanoyl, iso-C17) + Diphosphate  (cytosol)
   Genes: A4C44_RS23055 or A4C44_RS14340

126. isoheptadecanoyl-CDPdiacylglycerolsn-glycerol-3-phosphate 3-phosphatidyltransferase, EC 2.7.8.5
   CDP-1,2-diisoheptadecanoylglycerol (15-methyl-hexadecanoyl, iso-C17) + Glycerol 3-phosphate => CMP + H+ + Phosphatidylglycerophosphate (15-methyl-hexadecanoyl, iso-C17)  (cytosol)
   Genes: A4C44_RS10955 or A4C44_RS14345

127. isoheptadecanoyl-Phosphatidylglycerophosphate phosphohydrolase, EC 3.1.3.27
   H2O + Phosphatidylglycerophosphate (15-methyl-hexadecanoyl, iso-C17) => Phosphatidylglycerol (15-methyl-hexadecanoyl, iso-C17) + phosphate  (cytosol)
   Genes: A4C44_RS21540 or A4C44_RS14825

128. isoheptadecanoyl-CDPdiacylglycerol-serine O-phosphatidyltransferase, EC 2.7.8.8
   CDP-1,2-diisoheptadecanoylglycerol (15-methyl-hexadecanoyl, iso-C17) + L-serine => CMP + H+ + Phosphatidylserine (15-methyl-hexadecanoyl, iso-C17)  (cytosol)
   Genes: A4C44_RS06450

129. isoheptadecanoyl-phosphatidylserine decarboxylase, EC 4.1.1.65
   H+ + Phosphatidylserine (15-methyl-hexadecanoyl, iso-C17) => CO2 + Phosphatidylethanolamine (15-methyl-hexadecanoyl, iso-C17)  (cytosol)
   Genes: A4C44_RS25160

130. Glycerol-3-Phosphate Dehydrogenase (NAD), EC 1.1.1.94
   Glycerol 3-phosphate + NAD+ <=> Dihydroxyacetone phosphate + H+ + NADH  (cytosol)
   Genes: A4C44_RS01015

131. Alkaline Phosphatase, EC 3.1.3.1
   Dihydroxyacetone phosphate + H2O => glycerone + phosphate  (cytosol)
   Genes: A4C44_RS21740

132. glycerol-3-phosphate dehydrogenase (NADP), EC 1.1.1.94
   Glycerol 3-phosphate + NADP+ => Dihydroxyacetone phosphate + H+ + NADPH  (cytosol)
   Genes: A4C44_RS01015

133. glycerol-3-phosphate dehydrogenase (ubiquinone-8), EC 1.1.99.5
   Glycerol 3-phosphate + Ubiquinone-8 => Dihydroxyacetone phosphate + Ubiquinol-8  (cytosol)
   Genes: A4C44_RS02170 or (A4C44_RS08195 and A4C44_RS08200)

134. glycerol-3-phosphate dehydrogenase (menaquinone-8), EC 1.1.99.5
   Glycerol 3-phosphate + Menaquinone 8 => Dihydroxyacetone phosphate + Menaquinol 8  (cytosol)
   Genes: A4C44_RS02170 or (A4C44_RS08200 and A4C44_RS08195)

135. glycerol-3-phosphate dehydrogenase (demethylmenaquinone-8), EC 1.1.99.5
   2-Demethylmenaquinone 8 + Glycerol 3-phosphate => 2-Demethylmenaquinol 8 + Dihydroxyacetone phosphate  (cytosol)
   Genes: A4C44_RS02170 or (A4C44_RS08195 and A4C44_RS08200)

136. glycerol 3 phosphate dehydrogenase FAD irreversible
   FAD + Glycerol 3-phosphate => Dihydroxyacetone phosphate + FADH2  (cytosol)
   Genes: A4C44_RS08195 or A4C44_RS02170 or A4C44_RS08200

137. Phosphatidylserine syntase (n-C14:0), EC 2.7.8.8
   CDP-1,2-ditetradecanoylglycerol + L-serine => CMP + H+ + phosphatidylserine (ditetradecanoyl, n-C14:0)  (cytosol)
   Genes: A4C44_RS06450

138. Phosphatidylserine decarboxylase (n-C14:0), EC 4.1.1.65
   H+ + phosphatidylserine (ditetradecanoyl, n-C14:0) => CO2 + phosphatidylethanolamine (ditetradecanoyl, n-C14:0)  (cytosol)
   Genes: A4C44_RS25160

139. diacylglycerol kinase (n-C12:0), EC 2.7.1.107
   1,2-Diacyl-sn-glycerol (didodecanoyl, n-C12:0) + ATP => ADP + H+ + 1,2-didodecanoyl-sn-glycerol 3-phosphate  (cytosol)
   Genes: A4C44_RS25885 or A4C44_RS17590

140. diacylglycerol kinase (n-C14:0), EC 2.7.1.107
   1,2-Diacyl-sn-glycerol (ditetradecanoyl, n-C14:0) + ATP => ADP + H+ + 1,2-ditetradecanoyl-sn-glycerol 3-phosphate  (cytosol)
   Genes: A4C44_RS17590 or A4C44_RS25885

141. diacylglycerol kinase (n-C14:1), EC 2.7.1.107
   1,2-Diacyl-sn-glycerol (ditetradec-7-enoyl, n-C14:1) + ATP => ADP + H+ + 1,2-ditetradec-7-enoyl-sn-glycerol 3-phosphate  (cytosol)
   Genes: A4C44_RS25885 or A4C44_RS17590

142. diacylglycerol kinase (n-C16:0), EC 2.7.1.107
   1,2-Diacyl-sn-glycerol (dihexadecanoyl, n-C16:0) + ATP => ADP + H+ + 1,2-dihexadecanoyl-sn-glycerol 3-phosphate  (cytosol)
   Genes: A4C44_RS17590 or A4C44_RS25885

143. diacylglycerol kinase (n-C16:1), EC 2.7.1.107
   1,2-Diacyl-sn-glycerol (dihexadec-9-enoyl, n-C16:1) + ATP => ADP + H+ + 1,2-dihexadec-9-enoyl-sn-glycerol 3-phosphate  (cytosol)
   Genes: A4C44_RS17590 or A4C44_RS25885

144. diacylglycerol kinase (n-C18:0), EC 2.7.1.107
   1,2-Diacyl-sn-glycerol (dioctadecanoyl, n-C18:0) + ATP => ADP + H+ + 1,2-dioctadecanoyl-sn-glycerol 3-phosphate  (cytosol)
   Genes: A4C44_RS17590 or A4C44_RS25885

145. diacylglycerol kinase (n-C18:1), EC 2.7.1.107
   1,2-Diacyl-sn-glycerol (dioctadec-11-enoyl, n-C18:1) + ATP => ADP + H+ + 1,2-dioctadec-11-enoyl-sn-glycerol 3-phosphate  (cytosol)
   Genes: A4C44_RS25885 or A4C44_RS17590

146. Glycerophosphodiester Phosphodiesterase (Glycerophosphocholine), EC 3.1.4.2, 3.1.4.46
   sn-Glycero-3-phosphocholine + H2O => Choline + Glycerol 3-phosphate + H+  (cytosol)
   Genes: A4C44_RS02050 or A4C44_RS08210

147. anteisoheptadecanoyl-Diacylglycerol kinase, EC 2.7.1.107
   1,2-Dianteisoheptadecanoyl-sn-glycerol + ATP => ADP + H+ + 1,2-dianteisoheptadecanoyl-sn-glycerol 3-phosphate (14-methyl-hexadecanoyl, anteiso-C17)  (cytosol)
   Genes: A4C44_RS17590 or A4C44_RS25885

148. anteisopentadecanoyl-Diacylglycerol kinase, EC 2.7.1.107
   1,2-Dianteisopentadecanoyl-sn-glycerol + ATP => ADP + H+ + 1,2-dianteisopentadecanoyl-sn-glycerol 3-phosphate (12-methyl-tetradecanoyl, anteiso-C15)  (cytosol)
   Genes: A4C44_RS25885 or A4C44_RS17590

149. isoheptadecanoyl-Diacylglycerol kinase, EC 2.7.1.107
   1,2-Diisoheptadecanoyl-sn-glycerol + ATP => ADP + H+ + 1,2-diisoheptadecanoyl-sn-glycerol 3-phosphate (15-methyl-hexadecanoyl, iso-C17)  (cytosol)
   Genes: A4C44_RS25885 or A4C44_RS17590

150. isohexadecanoyl-Diacylglycerol kinase, EC 2.7.1.107
   1,2-Diisohexadecanoyl-sn-glycerol + ATP => ADP + H+ + 1,2-diisohexadecanoyl-sn-glycerol 3-phosphate (14-methyl-pentadecanoyl, iso-C16)  (cytosol)
   Genes: A4C44_RS25885 or A4C44_RS17590

151. isopentadecanoyl-Diacylglycerol kinase, EC 2.7.1.107
   1,2-Diisopentadecanoyl-sn-glycerol + ATP => ADP + H+ + 1,2-diisopentadecanoyl-sn-glycerol 3-phosphate (13-methyl-tetradecanoyl, iso-C15)  (cytosol)
   Genes: A4C44_RS17590 or A4C44_RS25885

152. isotetradecanoyl-Diacylglycerol kinase, EC 2.7.1.107
   1,2-Diisotetradecanoyl-sn-glycerol + ATP => ADP + H+ + 1,2-diisotetradecanoyl-sn-glycerol 3-phosphate (12-methyl-tridecanoyl, iso-C14)  (cytosol)
   Genes: A4C44_RS17590 or A4C44_RS25885

153. Lysophospholipase L1 (2-acylglycerophosphoethanolamine, n-C12:0), EC 3.1.1.5
   1-Acyl-sn-glycero-3-phosphoethanolamine (n-C12:0) + H2O => laurate + sn-Glycero-3-phosphoethanolamine + H+  (cytosol)
   Genes: A4C44_RS27145

154. Glycerophosphodiester phosphodiesterase (Glycerophosphoethanolamine), EC 3.1.4.46
   sn-Glycero-3-phosphoethanolamine + H2O => Ethanolamine + Glycerol 3-phosphate + H+  (cytosol)
   Genes: A4C44_RS02050 or A4C44_RS08210

155. Lysophospholipase L1 (2-acylglycerophosphoethanolamine, n-C14:0), EC 3.1.1.5
   1-Acyl-sn-glycero-3-phosphoethanolamine (n-C14:0) + H2O => sn-Glycero-3-phosphoethanolamine + H+ + tetradecanoate (n-C14:0)  (cytosol)
   Genes: A4C44_RS27145

156. Lysophospholipase L1 (2-acylglycerophosphoethanolamine, n-C14:1), EC 3.1.1.5
   1-Acyl-sn-glycero-3-phosphoethanolamine (n-C14:1) + H2O => sn-Glycero-3-phosphoethanolamine + H+ + tetradecenoate (n-C14:1)  (cytosol)
   Genes: A4C44_RS27145

157. Lysophospholipase L1 (2-acylglycerophosphoethanolamine, n-C16:0), EC 3.1.1.5
   1-Acyl-sn-glycero-3-phosphoethanolamine (n-C16:0) + H2O => sn-Glycero-3-phosphoethanolamine + H+ + Hexadecanoate (n-C16:0)  (cytosol)
   Genes: A4C44_RS27145

158. Lysophospholipase L1 (2-acylglycerophosphoethanolamine, n-C16:1), EC 3.1.1.5
   1-Acyl-sn-glycero-3-phosphoethanolamine (n-C16:1) + H2O => sn-Glycero-3-phosphoethanolamine + H+ + Hexadecenoate (n-C16:1)  (cytosol)
   Genes: A4C44_RS27145

159. Lysophospholipase L1 (2-acylglycerophosphoethanolamine, n-C18:0), EC 3.1.1.5
   1-Acyl-sn-glycero-3-phosphoethanolamine (n-C18:0) + H2O => sn-Glycero-3-phosphoethanolamine + H+ + octadecanoate (n-C18:0)  (cytosol)
   Genes: A4C44_RS27145

160. Lysophospholipase L1 (2-acylglycerophosphoethanolamine, n-C18:1), EC 3.1.1.5
   1-Acyl-sn-glycero-3-phosphoethanolamine (n-C18:1) + H2O => sn-Glycero-3-phosphoethanolamine + H+ + octadecenoate (n-C18:1)  (cytosol)
   Genes: A4C44_RS27145

161. Lysophospholipase L1 (2-acylglycerophosphoglycerol, n-C12:0), EC 3.1.1.5
   1-Acyl-sn-glycero-3-phosphoglycerol (n-C12:0) + H2O => laurate + Glycerophosphoglycerol + H+  (cytosol)
   Genes: A4C44_RS27145

162. Glycerophosphodiester phosphodiesterase (Glycerophosphoglycerol), EC 3.1.4.46
   Glycerophosphoglycerol + H2O => Glycerol 3-phosphate + Glycerol + H+  (cytosol)
   Genes: A4C44_RS02050 or A4C44_RS08210

163. Lysophospholipase L1 (2-acylglycerophosphoglycerol, n-C14:0), EC 3.1.1.5
   1-Acyl-sn-glycero-3-phosphoglycerol (n-C14:0) + H2O => Glycerophosphoglycerol + H+ + tetradecanoate (n-C14:0)  (cytosol)
   Genes: A4C44_RS27145

164. Lysophospholipase L1 (2-acylglycerophosphoglycerol, n-C14:1), EC 3.1.1.5
   1-Acyl-sn-glycero-3-phosphoglycerol (n-C14:1) + H2O => Glycerophosphoglycerol + H+ + tetradecenoate (n-C14:1)  (cytosol)
   Genes: A4C44_RS27145

165. Lysophospholipase L1 (2-acylglycerophosphoglycerol, n-C16:0), EC 3.1.1.5
   1-Acyl-sn-glycero-3-phosphoglycerol (n-C16:0) + H2O => Glycerophosphoglycerol + H+ + Hexadecanoate (n-C16:0)  (cytosol)
   Genes: A4C44_RS27145

166. Lysophospholipase L1 (2-acylglycerophosphoglycerol, n-C16:1), EC 3.1.1.5
   1-Acyl-sn-glycero-3-phosphoglycerol (n-C16:1) + H2O => Glycerophosphoglycerol + H+ + Hexadecenoate (n-C16:1)  (cytosol)
   Genes: A4C44_RS27145

167. Lysophospholipase L1 (2-acylglycerophosphoglycerol, n-C18:0), EC 3.1.1.5
   1-Acyl-sn-glycero-3-phosphoglycerol (n-C18:0) + H2O => Glycerophosphoglycerol + H+ + octadecanoate (n-C18:0)  (cytosol)
   Genes: A4C44_RS27145

168. Lysophospholipase L1 (2-acylglycerophosphoglycerol, n-C18:1), EC 3.1.1.5
   1-Acyl-sn-glycero-3-phosphoglycerol (n-C18:1) + H2O => Glycerophosphoglycerol + H+ + octadecenoate (n-C18:1)  (cytosol)
   Genes: A4C44_RS27145

169. Lysophospholipase L2 (2-acylglycerophosphotidate, n-C12:0), EC 3.1.1.5
   2-dodecanoyl-sn-glycerol 3-phosphate + H2O => laurate + Glycerol 3-phosphate + 2 H+  (cytosol)
   Genes: A4C44_RS27145

170. Lysophospholipase L2 (2-acylglycerophosphotidate, n-C14:0), EC 3.1.1.5
   2-tetradecanoyl-sn-glycerol 3-phosphate + H2O => Glycerol 3-phosphate + 2 H+ + tetradecanoate (n-C14:0)  (cytosol)
   Genes: A4C44_RS27145

171. Lysophospholipase L2 (2-acylglycerophosphotidate, n-C14:1), EC 3.1.1.5
   2-tetradec-7-enoyl-sn-glycerol 3-phosphate + H2O => Glycerol 3-phosphate + 2 H+ + tetradecenoate (n-C14:1)  (cytosol)
   Genes: A4C44_RS27145

172. Lysophospholipase L2 (2-acylglycerophosphotidate, n-C16:0), EC 3.1.1.5
   2-hexadecanoyl-sn-glycerol 3-phosphate + H2O => Glycerol 3-phosphate + 2 H+ + Hexadecanoate (n-C16:0)  (cytosol)
   Genes: A4C44_RS27145

173. Lysophospholipase L2 (2-acylglycerophosphotidate, n-C16:1), EC 3.1.1.5
   2-hexadec-9-enoyl-sn-glycerol 3-phosphate + H2O => Glycerol 3-phosphate + 2 H+ + Hexadecenoate (n-C16:1)  (cytosol)
   Genes: A4C44_RS27145

174. Lysophospholipase L2 (2-acylglycerophosphotidate, n-C18:0), EC 3.1.1.5
   2-octadecanoyl-sn-glycerol 3-phosphate + H2O => Glycerol 3-phosphate + 2 H+ + octadecanoate (n-C18:0)  (cytosol)
   Genes: A4C44_RS27145

175. Lysophospholipase L2 (2-acylglycerophosphotidate, n-C18:1), EC 3.1.1.5
   2-octadec-11-enoyl-sn-glycerol 3-phosphate + H2O => Glycerol 3-phosphate + 2 H+ + octadecenoate (n-C18:1)  (cytosol)
   Genes: A4C44_RS27145

176. Lysophospholipase L2 (2-acylglycerophosphoethanolamine, n-C12:0), EC 3.1.1.5
   2-Acyl-sn-glycero-3-phosphoethanolamine (n-C12:0) + H2O => laurate + sn-Glycero-3-phosphoethanolamine + H+  (cytosol)
   Genes: A4C44_RS27145

177. Lysophospholipase L2 (2-acylglycerophosphoethanolamine, n-C14:0), EC 3.1.1.5
   2-Acyl-sn-glycero-3-phosphoethanolamine (n-C14:0) + H2O => sn-Glycero-3-phosphoethanolamine + H+ + tetradecanoate (n-C14:0)  (cytosol)
   Genes: A4C44_RS27145

178. Lysophospholipase L2 (2-acylglycerophosphoethanolamine, n-C14:1), EC 3.1.1.5
   2-Acyl-sn-glycero-3-phosphoethanolamine (n-C14:1) + H2O => sn-Glycero-3-phosphoethanolamine + H+ + tetradecenoate (n-C14:1)  (cytosol)
   Genes: A4C44_RS27145

179. Lysophospholipase L2 (2-acylglycerophosphoethanolamine, n-C16:0), EC 3.1.1.5
   2-Acyl-sn-glycero-3-phosphoethanolamine (n-C16:0) + H2O => sn-Glycero-3-phosphoethanolamine + H+ + Hexadecanoate (n-C16:0)  (cytosol)
   Genes: A4C44_RS27145

180. Lysophospholipase L2 (2-acylglycerophosphoethanolamine, n-C16:1), EC 3.1.1.5
   2-Acyl-sn-glycero-3-phosphoethanolamine (n-C16:1) + H2O => sn-Glycero-3-phosphoethanolamine + H+ + Hexadecenoate (n-C16:1)  (cytosol)
   Genes: A4C44_RS27145

181. Lysophospholipase L2 (2-acylglycerophosphoethanolamine, n-C18:0), EC 3.1.1.5
   2-Acyl-sn-glycero-3-phosphoethanolamine (n-C18:0) + H2O => sn-Glycero-3-phosphoethanolamine + H+ + octadecanoate (n-C18:0)  (cytosol)
   Genes: A4C44_RS27145

182. Lysophospholipase L2 (2-acylglycerophosphoethanolamine, n-C18:1), EC 3.1.1.5
   2-Acyl-sn-glycero-3-phosphoethanolamine (n-C18:1) + H2O => sn-Glycero-3-phosphoethanolamine + H+ + octadecenoate (n-C18:1)  (cytosol)
   Genes: A4C44_RS27145

183. Lysophospholipase L2 (2-acylglycerophosphoglycerol, n-C12:0), EC 3.1.1.5
   2-Acyl-sn-glycero-3-phosphoglycerol (n-C12:0) + H2O => laurate + Glycerophosphoglycerol + H+  (cytosol)
   Genes: A4C44_RS27145

184. Lysophospholipase L2 (2-acylglycerophosphoglycerol, n-C14:0), EC 3.1.1.5
   2-Acyl-sn-glycero-3-phosphoglycerol (n-C14:0) + H2O => Glycerophosphoglycerol + H+ + tetradecanoate (n-C14:0)  (cytosol)
   Genes: A4C44_RS27145

185. Lysophospholipase L2 (2-acylglycerophosphoglycerol, n-C14:1), EC 3.1.1.5
   2-Acyl-sn-glycero-3-phosphoglycerol (n-C14:1) + H2O => Glycerophosphoglycerol + H+ + tetradecenoate (n-C14:1)  (cytosol)
   Genes: A4C44_RS27145

186. Lysophospholipase L2 (2-acylglycerophosphoglycerol, n-C16:0), EC 3.1.1.5
   2-Acyl-sn-glycero-3-phosphoglycerol (n-C16:0) + H2O => Glycerophosphoglycerol + H+ + Hexadecanoate (n-C16:0)  (cytosol)
   Genes: A4C44_RS27145

187. Lysophospholipase L2 (2-acylglycerophosphoglycerol, n-C16:1), EC 3.1.1.5
   2-Acyl-sn-glycero-3-phosphoglycerol (n-C16:1) + H2O => Glycerophosphoglycerol + H+ + Hexadecenoate (n-C16:1)  (cytosol)
   Genes: A4C44_RS27145

188. Lysophospholipase L2 (2-acylglycerophosphoglycerol, n-C18:0), EC 3.1.1.5
   2-Acyl-sn-glycero-3-phosphoglycerol (n-C18:0) + H2O => Glycerophosphoglycerol + H+ + octadecanoate (n-C18:0)  (cytosol)
   Genes: A4C44_RS27145

189. Lysophospholipase L2 (2-acylglycerophosphoglycerol, n-C18:1), EC 3.1.1.5
   2-Acyl-sn-glycero-3-phosphoglycerol (n-C18:1) + H2O => Glycerophosphoglycerol + H+ + octadecenoate (n-C18:1)  (cytosol)
   Genes: A4C44_RS27145